formaldehyde assimilation III (dihydroxyacetone cycle) in Segatella copri DSM 18205
Subsystem of Generated by homology with MetaCyc database (JunGeng/Microbiota-D3), a genome-scale metabolic model of Segatella copri DSM 18205. It holds 7 reactions and 6 genes.

- ATP + 3-phospho-D-glycerate <-> ADP + 3-phospho-D-glyceroyl-phosphate in the system. phosphoglycerate kinase;3-phosphoglycerate kinase (EC 2.7.2.3), encoded by LK433_RS09115.
- D-glyceraldehyde 3-phosphate + NAD+ + phosphate <-> 3-phospho-D-glyceroyl-phosphate + NADH + H+ in the system. glyceraldehyde-3-phosphate dehydrogenase;NAD-dependent glyceraldehyde-3-phosphate dehydrogenase;NAD+-dependent glyceraldehyde-3-phosphate dehydrogenase;glyceraldehyde 3-phosphate dehydrogenase (EC 1.2.1.12), encoded by gap.
- D-erythrose 4-phosphate + D-xylulose 5-phosphate <-> beta-D-fructofuranose 6-phosphate + D-glyceraldehyde 3-phosphate in the system. transketolase;D-fructose 6-phosphate:D-glyceraldehyde-3-phosphate glycolaldehydetransferase (EC 2.2.1.1), encoded by LK433_RS10540.
- Sedoheptulose7-phosphate + D-glyceraldehyde 3-phosphate <-> ribose-5-phosphate + D-xylulose 5-phosphate in the system. transketolase;sedoheptulose-7-phosphate:D-glyceraldehyde-3-phosphate glycoaldehyde transferase (EC 2.2.1.1), encoded by LK433_RS10540.
- ribose-5-phosphate <-> D-ribulose 5-phosphate in the system. ribose-5-phosphate isomerase;ribose-5-phosphate isomerase A;ribose 5-phosphate isomerase (EC 5.3.1.6), encoded by rpiB.
- D-ribulose 5-phosphate <-> D-xylulose 5-phosphate in the system. ribulose-phosphate 3-epimerase;ribulose phosphate 3-epimerase;pentose-5-phosphate 3-epimerase (EC 5.1.3.1), encoded by rpe.
- D-glyceraldehyde 3-phosphate <-> glycerone phosphate in the system. triose phosphate isomerase;D-glyceraldehyde-3-phosphate aldose-ketose-isomerase;triosephosphate isomerase;triose-phosphate isomerase (EC 5.3.1.1), encoded by LK433_RS13285.

Genes: gap, LK433_RS10540, rpe, rpiB, LK433_RS13285, LK433_RS09115